One subsystem of Gut microbiome atlas model msp_0048, a genome-scale metabolic model of [Eubacterium] sp. CAG:38 (metagenomic species pangenome msp_0048): 19 reactions.
The model file names no subsystems; reactions are grouped by the subsystem or pathway that their identifiers have in BiGG, VMH, KEGG or MetaCyc, so a group may be only a fragment of its pathway.

1. 2-Hydroxybutane-1,2,4-tricarboxylate 2-oxoglutarate-lyase, EC 2.3.3.14, 4.1.3.21
   H2O + Acetyl-CoA + 2-Oxoglutarate => CoA + H+ + Homocitrate  (cytosol)

2. N6-Acetyl-LL-2,6-diaminoheptanedioate amidohydrolase, EC 3.5.1.47
   H2O + N-acetyl-LL-2,6-diaminopimelate => Acetate + LL-2,6-Diaminopimelate  (cytosol)

3. N-Succinyl-LL-2,6-diaminoheptanedioate amidohydrolase, EC 3.5.1.18
   H2O + N-Succinyl-L-2,6-diaminopimelate <=> Succinate + LL-2,6-Diaminopimelate  (cytosol)

4. LL-2,6-Diaminoheptanedioate 2-epimerase, EC 5.1.1.7
   LL-2,6-Diaminopimelate <=> meso-2,6-Diaminopimelate  (cytosol)

5. meso-2,6-Diaminoheptanedioate carboxy-lyase, EC 4.1.1.20
   H+ + meso-2,6-Diaminopimelate => CO2 + L-Lysine  (cytosol)

6. N6-(L-1,3-Dicarboxypropyl)-L-lysine:NAD+ oxidoreductase, EC 1.5.1.7
   NADH + 2-Oxoglutarate + L-Lysine + H+ => H2O + NAD + Saccharopine  (cytosol)

7. meso-2,6-diaminoheptanedioate:NADP+ oxidoreductase (deaminating), EC 1.4.1.16
   H2O + NADP + meso-2,6-Diaminopimelate <=> NADPH + NH3 + H+ + L-2-Amino-6-oxopimelate  (cytosol)

8. UDP-N-acetylmuramoyl-L-alanyl-D-glutamate:meso-2,6-, EC 6.3.2.13
   ATP + meso-2,6-Diaminopimelate + UDP-N-acetylmuramoyl-L-alanyl-D-glutamate => ADP + Phosphate + H+ + UDP-N-acetylmuramoyl-L-alanyl-D-gamma-glutamyl-meso-2-6-diaminopimelate  (cytosol)

9. UDP-N-acetylmuramoyl-L-alanyl-D-glutamyl-meso-2,6-, EC 6.3.2.10, 6.3.2.15
   ATP + Ala-Ala + UDP-N-acetylmuramoyl-L-alanyl-D-gamma-glutamyl-meso-2-6-diaminopimelate => ADP + Phosphate + H+ + UDP-N-acetylmuramoyl-L-alanyl-D-glutamyl-6-carboxy-L-lysyl-D-alanyl- D-alanine  (cytosol)

10. LL-2,6-diaminoheptanedioate:2-oxoglutarate aminotransferase, EC 2.6.1.83
   2-Oxoglutarate + LL-2,6-Diaminopimelate => H2O + L-Glutamate + H+ + tetrahydrodipicolinate  (cytosol)

11. L-2-Aminoadipate:2-oxoglutarate aminotransferase, EC 2.6.1.39
   2-Oxoglutarate + L-2-Aminoadipate <=> L-Glutamate + 2-Oxoadipate  (cytosol)

12. Acetyl-L,L-diaminopimelate aminotransferase, EC 2.6.1.-
   2-Oxoglutarate + N-acetyl-LL-2,6-diaminopimelate <=> L-Glutamate + L-2-Acetamido-6-oxopimelate  (cytosol)

13. N-Succinyl-L-2,6-diaminoheptanedioate:2-ocoglytarate, EC 2.6.1.17
   2-Oxoglutarate + N-Succinyl-L-2,6-diaminopimelate <=> L-Glutamate + N-Succinyl-L-2-amino-6-oxopimelate  (cytosol)

14. Acetyl-CoA:L-2,3,4,5-tetrahydrodipicolinate N2-acetyltransferase, EC 2.3.1.89
   H2O + Acetyl-CoA + tetrahydrodipicolinate <=> CoA + L-2-Acetamido-6-oxopimelate  (cytosol)

15. 2,3,4,5-Tetrahydrodipicolinate:NAD+ oxidoreductase, EC 1.3.1.26
   NAD + tetrahydrodipicolinate <=> NADH + H+ + Dihydrodipicolinate  (cytosol)

16. 2,3,4,5-Tetrahydrodipicolinate:NADP+ oxidoreductase, EC 1.3.1.26
   NADP + tetrahydrodipicolinate <=> NADPH + H+ + Dihydrodipicolinate  (cytosol)

17. L-2-Aminoadipate-6-semialdehyde:NAD(P)+ 6-oxidoreductase, EC 1.2.1.31
   PPi + alpha-Aminoadipoyl-C6-AMP => ATP + H+ + L-2-Aminoadipate  (cytosol)

18. L-2-Aminoadipate-6-semialdehyde:NAD(P)+ 6-oxidoreductase, EC 1.2.1.31
   NADPH + 2 H+ + Aminoadip.-S <=> NADP + 2-Aminoadipate 6-semialdehyde + Holo-Lys2  (cytosol)

19. L-2-Aminoadipate-6-semialdehyde:NAD(P)+ 6-oxidoreductase, EC 1.2.1.31
   alpha-Aminoadipoyl-C6-AMP + Holo-Lys2 => AMP + H+ + Aminoadip.-S  (cytosol)

Subsystem: Lysine biosynthesis